iAF1260_fromGAMS (auz107/DS_Lab): Threonine and Lysine Metabolism
Organism: an organism or community that the file does not name
16 reactions.
The model file names no subsystems; reactions are grouped by the subsystem or pathway that their identifiers have in BiGG, VMH, KEGG or MetaCyc, so a group may be only a fragment of its pathway.

- ATP [cytosol] + asp-L [periplasm] <-> ADP [cytosol] + 4-Phospho-L-aspartate [cytosol]. aspartate kinase (EC 2.7.2.4), no gene assigned.
- Phosphate [periplasm] + L-Aspartate 4-semialdehyde [cytosol] + NADP+ [cytosol] <-> NADPH [cytosol] + H+ [periplasm] + 4-Phospho-L-aspartate [cytosol]. aspartate-semialdehyde dehydrogenase (EC 1.2.1.11), no gene assigned.
- NADP+ [cytosol] + athr-L [cytosol] <-> L-2-Amino-3-oxobutanoate [cytosol] + NADPH [cytosol] + H+ [periplasm]. L-allo-threonine dehydrogenase (EC 1.1.1.381), no gene assigned.
- L-2-Amino-3-oxobutanoate [cytosol] + H+ [periplasm] -> Aminoacetone [cytosol] + CO2 [periplasm]. L-2-amino-3-oxobutanoate decarboxylation (spontaneous) (EC 1.1.1.381), no gene assigned.
- NADP+ [cytosol] + hom-L [periplasm] <-> NADPH [cytosol] + L-Aspartate 4-semialdehyde [cytosol] + H+ [periplasm]. homoserine dehydrogenase (NADPH) (EC 1.1.1.3), no gene assigned.
- L-Aspartate 4-semialdehyde [cytosol] + Pyruvate [periplasm] -> 2 H2O [periplasm] + 2,3-Dihydrodipicolinate [cytosol] + H+ [periplasm]. dihydrodipicolinate synthase, no gene assigned.
- NADPH [cytosol] + 2,3-Dihydrodipicolinate [cytosol] + H+ [periplasm] -> 2,3,4,5-Tetrahydrodipicolinate [cytosol] + NADP+ [cytosol]. dihydrodipicolinate reductase (NADPH) (EC 1.3.1.26), no gene assigned.
- 2,3,4,5-Tetrahydrodipicolinate [cytosol] + Succinyl-CoA [cytosol] + H2O [periplasm] -> N-Succinyl-2-L-amino-6-oxoheptanedioate [cytosol] + CoA [cytosol]. tetrahydrodipicolinate succinylase (EC 2.3.1.117), no gene assigned.
- N-Succinyl-LL-2,6-diaminoheptanedioate [cytosol] + 2-Oxoglutarate [periplasm] <-> glu-L [periplasm] + N-Succinyl-2-L-amino-6-oxoheptanedioate [cytosol]. succinyldiaminopimelate transaminase (EC 2.6.1.17), no gene assigned.
- ATP [cytosol] + hom-L [periplasm] -> O-Phospho-L-homoserine [cytosol] + ADP [cytosol] + H+ [periplasm]. homoserine kinase (EC 2.7.1.39), no gene assigned.
- H2O [periplasm] + O-Phospho-L-homoserine [cytosol] -> thr-L [periplasm] + Phosphate [periplasm]. threonine synthase (EC 4.2.3.1), no gene assigned.
- H2O + L-Threonine O-3-phosphate -> Phosphate + thr-L in the periplasm. phospho-L-threonine phosphatase (periplasmic) (EC 3.1.3), no gene assigned.
- N-Succinyl-LL-2,6-diaminoheptanedioate [cytosol] + H2O [periplasm] -> Succinate [periplasm] + 26dap-LL [cytosol]. succinyl-diaminopimelate desuccinylase (EC 3.5.1.18), no gene assigned.
- 26dap-LL [cytosol] <-> 26dap-M [periplasm]. diaminopimelate epimerase (EC 5.1.1.7), no gene assigned.
- 26dap-M + H+ -> lys-L + CO2 in the periplasm. diaminopimelate decarboxylase (EC 4.1.1.20), no gene assigned.
- lys-L + H+ -> 1,5-Diaminopentane + CO2 in the periplasm. lysine decarboxylase (EC 4.1.1.18), no gene assigned.